Organism: Saccharomyces cerevisiae
Category: Metabolite Pathway / Metabolic

Steps
1. Hydrogen Ion + Glycerone phosphate + NADPH => NADP + Glycerol 3-phosphate
2. (2E)-Hexadecenoyl-CoA + Glycerol 3-phosphate => Coenzyme A + 1-palmitoylglycerol 3-phosphate; catalyst: Glycerol-3-phosphate O-acyltransferase (GPT2, SCT1)
3. Palmityl-CoA + 1-palmitoylglycerol 3-phosphate => Coenzyme A + PA(10:0/12:0); catalyst: oleoyl-CoA: lysophosphatidate acyltransferase (LOA1, ALE1, TGL4, SLC1, TGL5)
4. Transport: PA(10:0/12:0) [Endoplasmic Reticulum] => PA(10:0/12:0) [Mitochondrial Outer Membrane]; transporter: ERMES COMPLEX (MMM1, MDM12, MDM10, MDM34)
5. Transport: PA(10:0/12:0) [Mitochondrial Outer Membrane] => PA(10:0/12:0) [Inner Membrane]; transporter: Ups1/Mdm35p heterodimer (UPS1, MDM35)
6. PA(10:0/12:0) + Cytidine triphosphate + Hydrogen Ion => CDP-DG(10:0/12:0) + Pyrophosphate; catalyst: Phosphatidate cytidylyltransferase (CDS1, TAM41); EC 2.7.7.41
7. CDP-DG(10:0/12:0) + Glycerol 3-phosphate => Cytidine monophosphate + PGP(16:0/16:0) + Hydrogen Ion; catalyst: CDP-diacylglycerol--glycerol-3-phosphate 3-phosphatidyltransferase (PGS1); EC 2.7.8.5
8. Water + PGP(16:0/16:0) => PG(16:0/16:0) + Phosphate; catalyst: Phosphatidylglycerophosphatase GEP4, mitochondrial (GEP4); EC 3.1.3.27
9. PG(16:0/16:0) + CDP-DG(18:1(11Z)/26:0) => Cytidine monophosphate + Hydrogen Ion + CL(10:0/12:0/18:1(11Z)/26:0); catalyst: Cardiolipin synthase (CMP-forming) (CRD1); EC 2.7.8.41
10. CL(10:0/12:0/18:1(11Z)/26:0) => CL(10:0/12:0/18:1(11Z)/26:0) (the change is not specified)
11. CL(10:0/12:0/18:1(11Z)/26:0) => 1-MLCL(0:0/16:0/16:0/16:0); catalyst: lipase Cldp1 (CENPK1137D_3078)
12. 1-MLCL(0:0/16:0/16:0/16:0) => 2-MLCL(16:0/16:0/16:0/0:0)
13. 2-MLCL(16:0/16:0/16:0/0:0) => 2-MLCL(16:0/16:0/16:0/0:0) (the change is not specified)
14. 2-MLCL(16:0/16:0/16:0/0:0) => CL(10:0/12:0/18:1(11Z)/26:0); catalyst: transacylase Taz1p (CENPK1137D_1833)

Proteins
Glycerol-3-phosphate O-acyltransferase 2 (GPT2, P36148); Glycerol-3-phosphate O-acyltransferase 1 (SCT1, P32784); acyl-CoA:lyso-phospholipid acyltransferase (ALE1, Q08548); Probable 1-acyl-sn-glycerol-3-phosphate acyltransferase (SLC1, P33333); Lipase 4 (TGL4, P36165); Lysophosphatidic acid:oleoyl-CoA acyltransferase 1 (LOA1, Q06508); Lipase 5 (TGL5, Q12043); CDP-diacylglycerol--glycerol-3-phosphate 3-phosphatidyltransferase (PGS1, P25578); Phosphatidate cytidylyltransferase, mitochondrial (TAM41, P53230); Phosphatidylglycerophosphatase GEP4, mitochondrial (GEP4, P38812); Protein UPS1, mitochondrial (UPS1, Q05776); Mitochondrial distribution and morphology protein 34 (MDM34, P53083); Phosphatidate cytidylyltransferase (CDS1, P38221); Mitochondrial distribution and morphology protein 35 (MDM35, O60200); Maintenance of mitochondrial morphology protein 1 (MMM1, P41800); Mitochondrial distribution and morphology protein 10 (MDM10, P18409); Mitochondrial distribution and morphology protein 12 (MDM12, Q92328); Cardiolipin synthase (CMP-forming) (CRD1, Q07560); lipase Cldp1 (CENPK1137D_3078, N1P9W4); transacylase Taz1p (CENPK1137D_1833, N1NWI7)

Metabolites
(2E)-Hexadecenoyl-CoA; 1-MLCL(0:0/16:0/16:0/16:0); 1-palmitoylglycerol 3-phosphate; 2-MLCL(16:0/16:0/16:0/0:0); CDP-DG(10:0/12:0); CDP-DG(18:1(11Z)/26:0); CL(10:0/12:0/18:1(11Z)/26:0); Coenzyme A; Cytidine monophosphate; Cytidine triphosphate; Glycerol 3-phosphate; Glycerone phosphate; Hydrogen Ion; NADP; NADPH; PA(10:0/12:0); PG(16:0/16:0); PGP(16:0/16:0); Palmityl-CoA; Phosphate; Pyrophosphate; Water

Description
The biosynthesis of cardiolipin (CL) begins in the endoplasmic reticulum. Glycerone phosphate interacts with an NADPH resulting in the release of NADP and glycerol 3-phosphate. Glycerol 3-phosphate reacts with glycerol-3-phosphate O-acyltransferase resulting in the release of 1-acyl-sn-glycerol 3-phosphate (lysophosphatidic acid or LysoPA). The resulting compound reacts with an acyl-CoA via lysophosphatidate acyltransferase, resulting in the release of a phosphatidic acid (PA or 1,2-diacyl-sn-glycerol 3-phosphate). Phosphatidic acid is transported to the mitochondrial outer membrane. Once in, it gets transported into the mitochondrial inner membrane. The phosphatidic acid reacts with cytidine triphosphate through a phosphatidate cytidyltransferase resulting in the release of a CDP-diacylglycerol (CDP-DG). The resulting compound reacts with a glycerol 3-phosphate through a CDP-diacylglycerol-glycerol-3-phosphate 3-phosphatidyltransferase resulting in the release of cytidine monophosphate and phosphatidylglycerophosphate (PGP). PGP reacts with phosphatidylglycerophosphatase GEP4 resulting in the release of phosphatidylglycerol (PG). PG reacts with a CDP-DG through a cardiolipin synthase resulting in the release of CL and cytidine monophosphate. Cardiolipin remodelling begins with the removal of an acyl chain to form 1-monolysocardiolipin (1-MLCL) via the lipase Cld1p. This is followed by the enzyme Taz1p transferring an acyl chain from a phospholipid (e.g. phosphatidylcholine) to reform cardiolipin.

References
PMID 8196651, PMID 7961476, PMID 15210723, PMID 7476212, PMID 8789261, PMID 9169874, PMID 11544256, PMID 8196765, PMID 24374639, PMID 7608137, PMID 1332308, PMID 8972579, PMID 8203164

Pathway: Cardiolipin Biosynthesis CL(10:0/12:0/18:1(11Z)/26:0) (SMP0003075, PW003873)